249188.3 (emmamglass/ProbioticsAndWomensHealth): Glycerophospholipid metabolism
Organism: Parahaemophilus pittmaniae
10 reactions and 16 genes.
The model file names no subsystems; reactions are grouped by the subsystem or pathway that their identifiers have in BiGG, VMH, KEGG or MetaCyc, so a group may be only a fragment of its pathway.
Gene identifiers with a prefix, such as hpit:NCTC13334_00069, appear to be sequence matches in KEGG and can belong to other species.

reaction | equation | compartment | EC | gene rule | PMID
rxn06043_c: CTP:phosphatidate cytidyltransferase | CTP + 1,2-diacyl-sn-glycerol 3-phosphate ⇌ CDP-diacylglycerol + PPi | cytosol | 2.7.7.41 | hpit:NCTC13334_00069 or ppud:DW66_4891 or hpit:NCTC13334_00950 | -
rxn06045_c: CDPdiacylglycerol:sn-glycerol-3-phosphate 3-phosphatidyltransferase | Glycerol-3-phosphate + CDP-diacylglycerol ⇌ CMP + H+ + Phosphatidylglycerophosphate | cytosol | 2.7.8.5 | hpit:NCTC13334_00074 or hpit:NCTC13334_01274 | -
rxn06080_c: Phosphatidylglycerophosphate phosphohydrolase | Phosphatidylglycerophosphate + H2O ⇌ Phosphatidylglycerol + Phosphate | cytosol | 3.1.3.27 | hpit:NCTC13334_01777 or hpit:NCTC13334_01590 | -
rxn07267_c: cardiolipin synthase | 2 Phosphatidylglycerol ⇌ Cardiolipin + Glycerol | cytosol | 2.7.8.- | xph:XppCFBP6546_13635 or hpit:NCTC13334_01817 | -
rxn06090_c: Phsophatidyl-L-serine carboxy-lyase | ps_BS + H+ ⇌ Phosphatidylethanolamine + CO2 | cytosol | 4.1.1.65 | lst:LSS_02669 or hpit:NCTC13334_00851 | -
rxn29959_c: Glycerophosphodiester phosphodiesterase (Glycerophosphoethanolamine) | Glycerophosphoethanolamine + H2O → Aminoethanol + H+ + Glycerol-3-phosphate | cytosol | 3.1.4.2, 3.1.4.46 | hpit:NCTC13334_00160 | -
rxn37873_c: 1.1.1.8-RXN | Glycerol-3-phosphate + NAD ⇌ Glycerone-phosphate + NADH + H+ | cytosol | 1.1.1.8, 1.1.1.94 | hpit:NCTC13334_00637 | -
rxn31786_c: Glycerol-3-Phosphate Dehydrogenase (Nad(P)+)-(Nadp) | NADP + Glycerol-3-phosphate ⇌ NADPH + H+ + Glycerone-phosphate | cytosol | 1.1.1.94 | hpit:NCTC13334_00637 | -
rxn28327_c: RXN-6841 | FAD + Glycerol-3-phosphate ⇌ FADH2 + Glycerone-phosphate | cytosol | 1.1.5.3, 1.1.99.5 | hpit:NCTC13334_00165 or hpit:NCTC13334_00164 or hpit:NCTC13334_00163 | -
rxn33398_c: Sn-Glycero-3-Phosphocholine Glycerophosphohydrolase | Glycerophosphocholine + H2O → Choline + H+ + Glycerol-3-phosphate | cytosol | 3.1.4.2, 3.1.4.46 | hpit:NCTC13334_00160 | -